output_orthofinder_from_sf301 (PaulineGHG/aucomana): L-carnitine degradation I
Organism: an organism or community that the file does not name
3 reactions and 3 genes.

1. probable carnitine operon oxidoreductase (CROBETREDUCT-RXN)
   crotonobetainyl-CoA + a reduced electron-transfer flavoprotein => γ-butyrobetainyl-CoA + an oxidized electron-transfer flavoprotein + H+  (cytosol)
   Genes: c0048

2. l-carnitine dehydratase (RXN0-3601)
   γ-butyrobetainyl-CoA + L-carnitine => γ-butyrobetaine + (R)-carnitinyl-CoA  (cytosol)
   Genes: c0047

3. probable crotonobetaine/carnitine-CoA ligase (LCARNCOALIG-RXN)
   CoA + L-carnitine + ATP => (R)-carnitinyl-CoA + AMP + diphosphate  (cytosol)
   Genes: c0046